One subsystem of Path2Models BMID000000140867, a genome-scale metabolic model of Gluconobacter oxydans (strain 621H): 1 reaction.
The model assigns no subsystems; reactions are grouped by the KEGG pathway of their KEGG reaction, so a group may be only a fragment of its pathway. Arrows are two-way because the pipeline did not curate directions.

1. 2-trans,6-trans-farnesol:NADP+ 1-oxidoreductase, EC 1.1.1.216
   H(+) + (2E,6E)-farnesal + NADPH <-> (2E,6E)-farnesol + NADP(+)  (intracellular)
   KEGG R03264

Subsystem: Insect hormone biosynthesis